One subsystem of 4_Group3_ENRICHMENT (AuReMe/MeneVal), a genome-scale metabolic model of an organism or community that the file does not name: 4 reactions and 4 genes.
The model file names no subsystems; reactions are grouped by the subsystem or pathway that their identifiers have in BiGG, VMH, KEGG or MetaCyc, so a group may be only a fragment of its pathway.

reaction | equation | compartment | EC | gene rule | PMID
Probable crotonobetaine/carnitine-CoA ligase | L-carnitine + ATP + coenzyme A -> AMP + diphosphate + (R)-carnitinyl-CoA | cytosol | - | c0046 | -
Carnitinyl-CoA dehydratase | (R)-carnitinyl-CoA <-> crotonobetainyl-CoA + H2O | cytosol | - | c0045 | -
Crotonobetainyl-CoA dehydrogenase | a reduced electron-transfer flavoprotein + crotonobetainyl-CoA -> an oxidized electron-transfer flavoprotein + γ-butyrobetainyl-CoA + H+ | cytosol | - | c0048 | -
Crotonobetainyl-CoA:carnitine CoA-transferase | γ-butyrobetainyl-CoA + L-carnitine -> (R)-carnitinyl-CoA + γ-butyrobetaine | cytosol | - | c0047 | -

Subsystem: L-carnitine degradation I